AGORA2 Bacillus cereus F837: Aminobenzoate degradation
Organism: Bacillus cereus F837
7 reactions and 14 genes.

reaction | equation | compartment | EC | gene rule | PMID
4HBZCL: 4 hydroxybenzoate carboxy lyase phenol forming | 4-hydroxybenzoate + H+ <-> CO2 + Phenol | cytosol | - | BCF_RS21215 | -
ADAPH: Aryl dialkyl phosphate hydrolase | Aryl dialkyl phosphate + H2O <-> Dialkyl phosphate + H+ + Phenol | cytosol | - | BCF_RS06585 or WP_000687367.1 | -
4NTPPH2: 4-Nitrophenyl phosphate phosphohydrolase | 4-nitrophenyl phosphate(2-) + H2O -> H+ + phosphate + 4-Hydroxynitrobenzene, p-Nitrophenol | cytosol | 3.1.3.1, 3.1.3.2, 3.1.3.41 | WP_000454753.1 or WP_000714916.1 or WP_000434866.1 or WP_001292043.1 or WP_000435014.1 or WP_000418903.1 or BCF_RS21255 or BCF_RS14385 | -
ABZOOR: 4-aminobenzoate,NADPH:oxygen oxidoreductase (1-hydroxylating, decarboxylating) | 4-Aminobenzoate + 2 H+ + NADPH + O2 -> 4-Aminophenol + CO2 + H2O + NADP+ | cytosol | - | BCF_RS10015 | -
ABZOR: 4-aminobenzoate,NADH:oxygen oxidoreductase (1-hydroxylating, decarboxylating) | 4-Aminobenzoate + 2 H+ + NADH + O2 -> 4-Aminophenol + CO2 + H2O + NAD+ | cytosol | - | BCF_RS10015 | -
BZAMAH: Acylamide aminohydrolase | Benzamide + H2O -> benzoate + Ammonium | cytosol | 3.5.1.4 | BCF_RS19675 | -
DGLTAH: Digallate acylhydrolase | Digallate + H2O <-> 2 Gallate + H+ | cytosol | - | WP_000594861.1 | -